thiazole component of thiamine diphosphate biosynthesis I in an organism or community that the file does not name
Subsystem of Rectum.out.p_ctg.gfa.seq.fa.len.linear.fa.bin.313 (ParkinsonLab/ChickenGIT_modeling), a genome-scale metabolic model of an organism or community that the file does not name. It holds 3 reactions and 4 genes.

- H+ + Pyruvate + Glyceraldehyde3-phosphate => CO2 + 1-deoxy-D-xylulose5-phosphate in the cytosol. 1-Deoxy-D-xylulose-5-phosphate pyruvate-lyase (carboxylating) (EC 2.2.1.7, 4.1.3.37), encoded by Rectum_out_p_ctg_gfa_seq_fa_len_linear_f_1424809_1422986.
- L-Cysteine + a [ThiI sulfur-carrier protein]-L-cysteine => L-Alanine + a ThiI persulfide in the cytosol. RXN-9787 (EC 2.8.1.7), encoded by Rectum_out_p_ctg_gfa_seq_fa_len_linear_f_1267581_1268702 or Rectum_out_p_ctg_gfa_seq_fa_len_linear_f_1358611_1359777 or Rectum_out_p_ctg_gfa_seq_fa_len_linear_f_1690446_1689274.
- 2 Reducedferredoxin + a ThiI persulfide + Adenylated-ThiS-Proteins => AMP + 2 Oxidizedferredoxin + a [ThiI sulfur-carrier protein]-L-cysteine + C-terminal Gly-NH-CH(2)-C(O)SH residue in the cytosol. RXN-9788 (EC 2.8.1.7), encoded by Rectum_out_p_ctg_gfa_seq_fa_len_linear_f_1267581_1268702 or Rectum_out_p_ctg_gfa_seq_fa_len_linear_f_1358611_1359777 or Rectum_out_p_ctg_gfa_seq_fa_len_linear_f_1690446_1689274.

Genes: Rectum_out_p_ctg_gfa_seq_fa_len_linear_f_1424809_1422986, Rectum_out_p_ctg_gfa_seq_fa_len_linear_f_1267581_1268702, Rectum_out_p_ctg_gfa_seq_fa_len_linear_f_1358611_1359777, Rectum_out_p_ctg_gfa_seq_fa_len_linear_f_1690446_1689274